Cardiolipin Biosynthesis CL(18:4(6Z,9Z,12Z,15Z)/14:0/14:0/20:2(11Z,14Z)) (SMP0659391)

Organism: Rattus norvegicus
Category: Metabolite Pathway / Metabolic
Propagated by homology from SMP0218858

Description:
Cardiolipin (CL) is an important component of the inner mitochondrial membrane where it constitutes about 20% of the total lipid composition. It is essential for the optimal function of numerous enzymes that are involved in mitochondrial energy metabolism (Wikipedia). Cardiolipin biosynthesis occurs mainly in the mitochondria, but there also exists an alternative synthesis route for CDP-diacylglycerol that takes place in the endoplasmic reticulum. This second route may supplement this pathway. All membrane-localized enzymes are coloured dark green in the image. First, dihydroxyacetone phosphate (or glycerone phosphate) from glycolysis is used by the cytosolic enzyme glycerol-3-phosphate dehydrogenase [NAD(+)] to synthesize sn-glycerol 3-phosphate. Second, the mitochondrial outer membrane enzyme glycerol-3-phosphate acyltransferase esterifies an acyl-group to the sn-1 position of sn-glycerol 3-phosphate to form 1-acyl-sn-glycerol 3-phosphate (lysophosphatidic acid or LPA). Third, the enzyme 1-acyl-sn-glycerol-3-phosphate acyltransferase converts LPA into phosphatidic acid (PA or 1,2-diacyl-sn-glycerol 3-phosphate) by esterifying an acyl-group to the sn-2 position of the glycerol backbone. PA is then transferred to the inner mitochondrial membrane to continue cardiolipin synthesis. Fourth, magnesium-dependent phosphatidate cytidylyltransferase catalyzes the conversion of PA into CDP-diacylglycerol. Fifth, CDP-diacylglycerol--glycerol-3-phosphate 3-phosphatidyltransferase synthesizes phosphatidylglycerophosphate (PGP). Sixth, phosphatidylglycerophosphatase and protein-tyrosine phosphatase dephosphorylates PGP to form phosphatidylglycerol (PG). Last, cardiolipin synthase catalyzes the synthesis of cardiolipin by transferring a phosphatidyl group from a second CDP-diacylglycerol to PG. It requires a divalent metal cation cofactor.

References:
PMID 15057822, PMID 22673903, PMID 15489334, PMID 15632090